Pathway: Bacterial chemotaxis - Sphingobium sp. RAC03
KEGG pathway sphr02030
Organism: Sphingobium sp. RAC03 (Prokaryotes > Bacteria > Alphaproteobacteria > Sphingobium)
Derived from the reference map by orthology, which does not show that the pathway is active here.
Class: Cellular Processes > Cell motility

Interactions and regulation (reference wiring, genes placed by orthology):
Key: -> activation, -| inhibition, => induced expression, =| repressed expression, --- binding, -+- dissociation, ..> indirect effect, -/- lost interaction, ... state change.
BSY17_2132 [cheA] -> BSY17_2134 [cheY]; BSY17_2135 [cheB] (phosphorylation)
BSY17_2135 [cheB] -> BSY17_417 [mcp]/BSY17_2141 [mcp]/BSY17_1808 [mcp] (demethylation, inhibition)
BSY17_417 [mcp]/BSY17_2141 [mcp]/BSY17_1808 [mcp] -> the complex of BSY17_2133 [cheW] + BSY17_2132 [cheA]
BSY17_2134 [cheY] ..> the complex of fliN + BSY17_832 [fliM] + fliG
the complex of fliN + BSY17_832 [fliM] + fliG ..> the complex of motA/BSY17_851 [motA] + BSY17_864 [motB]
BSY17_2136 [cheR] -> BSY17_417 [mcp]/BSY17_2141 [mcp]/BSY17_1808 [mcp] (methylation, inhibition)
fliN -| BSY17_2134 [cheY] (dephosphorylation)

Genes:
BSY17_417: methyl-accepting chemotaxis (MCP) signaling domain protein [K03406]
BSY17_2141: methyl-accepting chemotaxis (MCP) signaling domain protein [K03406]
BSY17_1808: methyl-accepting chemotaxis (MCP) signaling domain protein [K03406]
BSY17_2132: cheW-like domain protein [K03407; EC 2.7.13.3]
BSY17_2133: cheW-like domain protein [K03408]
BSY17_2134: response regulator [K03413]
BSY17_2135: cheB methylesterase family protein [K03412; EC 3.1.1.61, 3.5.1.44]
BSY17_2136: cheR methyltransferase, SAM binding domain protein [K00575; EC 2.1.1.80]
fliG (BSY17_838): flagellar motor switch protein FliG [K02410]
BSY17_832: flagellar motor switch FliM family protein [K02416]
fliN (BSY17_831): flagellar motor switch protein FliN [K02417]
BSY17_851: motA/TolQ/ExbB proton channel family protein [K02556]
motA (BSY17_863): flagellar motor stator protein MotA [K02556]
BSY17_864: membrane MotB of proton-channel complex MotA/MotB family protein [K02557]
BSY17_702: methyl-accepting chemotaxis (MCP) signaling domain protein
